AGORA 1.03 Porphyromonas uenonis 60-3: Fatty acid synthesis
Organism: Porphyromonas uenonis 60-3
109 reactions and 8 genes.

1. 3-hydroxyacyl-CoA dehydratase (3-hydroxyisobutyryl-CoA), EC 4.2.1.17
   2-Methylprop-2-enoyl-CoA + H2O -> (S)-3-Hydroxyisobutyryl-CoA  (cytosol)
   Genes: g.2611.peg.1573

2. 3-hydroxyacyl-CoA ((R)-3-hydroxybutanoyl-CoA)
   (R)-3-hydroxybutanoyl-CoA(4-) <-> crotonoyl-CoA(4-) + H2O  (cytosol)

3. 3-hydroxyacyl-CoA dehydratase (3-hydroxybutanoyl-CoA), EC 4.2.1.150, 4.2.1.17, 4.2.1.55
   (S)-3-hydroxybutanoyl-CoA(4-) <-> crotonoyl-CoA(4-) + H2O  (cytosol)
   Genes: g.2611.peg.1573

4. 2-Methylprop-2-enoyl-CoA (2-Methylbut-2-enoyl-CoA)
   2-methylcrotonoyl-CoA(4-) + H2O <-> (2S,3S)-3-hydroxy-2-methylbutanoyl-CoA(4-)  (cytosol)
   Genes: g.2611.peg.1573

5. 3-hydroxyacyl-CoA dehydrogenase (2-Methylacetoacetyl-CoA), EC 1.1.1.178, 1.1.1.35
   (2S,3S)-3-hydroxy-2-methylbutanoyl-CoA(4-) + NAD+ <-> 2-methylacetoacetyl-CoA(4-) + H+ + NADH  (cytosol)
   Genes: ((g.2611.peg.620)) or ((g.2611.peg.620))

6. fatty-acid--CoA ligase (tetradecanoate)
   ATP + CoA + tetradecanoate (n-C14:0) <-> AMP + Diphosphate + Tetradecanoyl-CoA (n-C14:0CoA)  (cytosol)
   Genes: g.2611.peg.1257 or g.2611.peg.209 or g.2611.peg.399

7. fatty-acid--CoA ligase (hexadecanoate), EC 6.2.1.3
   ATP + CoA + Hexadecanoate (n-C16:0) <-> AMP + Palmitoyl-CoA (n-C16:0CoA) + Diphosphate  (cytosol)
   Genes: g.2611.peg.1257 or g.2611.peg.209 or g.2611.peg.399

8. Fatty-Acid- Coenzyme A Ligase (Hexadecenoate)
   ATP + CoA + Hexadecenoate (n-C16:1) <-> AMP + Hexadecenoyl-CoA (n-C16:1CoA) + Diphosphate  (cytosol)
   Genes: g.2611.peg.1257 or g.2611.peg.399 or g.2611.peg.209

9. fatty-acid--CoA ligase (octadecanoate), EC 6.2.1.3
   ATP + CoA + octadecanoate (n-C18:0) <-> AMP + Diphosphate + Stearoyl-CoA (n-C18:0CoA)  (cytosol)
   Genes: g.2611.peg.209 or g.2611.peg.399 or g.2611.peg.1257

10. fatty-acid--CoA ligase (octadecenoate)
   ATP + CoA + octadecenoate (n-C18:1) <-> AMP + Octadecenoyl-CoA (n-C18:1CoA) + Diphosphate  (cytosol)
   Genes: g.2611.peg.1257 or g.2611.peg.399 or g.2611.peg.209

11. fatty-acid--CoA ligase (ANTEISO15)
   ATP + CoA + Fatty acid (Anteiso-C15:0) <-> fa4coa,Anteiso-C15:0 CoA Anteisopentadecanoyl-CoA + AMP + Diphosphate  (cytosol)
   Genes: g.2611.peg.209 or g.2611.peg.399 or g.2611.peg.1257

12. fatty-acid--CoA ligase (ANTEISO17)
   ATP + CoA + Fatty acid (Anteiso-C17:0) <-> fa12coa,Anteiso-C17:0 CoA Anteisoheptadecanoyl-CoA + AMP + Diphosphate  (cytosol)
   Genes: g.2611.peg.1257 or g.2611.peg.399 or g.2611.peg.209

13. fatty-acid--CoA ligase (ISO14)
   ATP + CoA + Fatty acid (Iso-C14:0) <-> AMP + fa1coa,Iso-C14:0 CoA Isotetradecanoyl-CoA + Diphosphate  (cytosol)
   Genes: g.2611.peg.1257 or g.2611.peg.209 or g.2611.peg.399

14. fatty-acid--CoA ligase (ISO15)
   ATP + CoA + Fatty acid (Iso-C15:0) <-> AMP + fa3coa,Iso-C15:0 CoA Isopentadecanoyl-CoA + Diphosphate  (cytosol)
   Genes: g.2611.peg.209 or g.2611.peg.399 or g.2611.peg.1257

15. fatty-acid--CoA ligase (ISO16)
   ATP + CoA + Fatty acid (iso-C16:0) <-> AMP + fa6coa,Iso-C16:0 CoA Isohexadecanoyl-CoA + Diphosphate  (cytosol)
   Genes: g.2611.peg.399 or g.2611.peg.209 or g.2611.peg.1257

16. fatty-acid--CoA ligase (ISO17)
   ATP + CoA + Fatty acid (Iso-C17:0) <-> AMP + fa11coa, Iso-C17:0 CoA Isoheptadecanoyl-CoA + Diphosphate  (cytosol)
   Genes: g.2611.peg.1257 or g.2611.peg.399 or g.2611.peg.209

17. 3-hydroxyacyl-CoA dehydrogenase (acetoacetyl-CoA), EC 1.1.1.35
   Acetoacetyl-CoA + H+ + NADH <-> (S)-3-hydroxybutanoyl-CoA(4-) + NAD+  (cytosol)
   Genes: ((g.2611.peg.620)) or ((g.2611.peg.620))

18. 3-hydroxyacyl-CoA dehydrogenase (3-oxohexanoyl-CoA), EC 1.1.1.211, 1.1.1.35
   3-Oxohexanoyl-CoA + H+ + NADH <-> (S)-3-Hydroxyhexanoyl-CoA + NAD+  (cytosol)
   Genes: ((g.2611.peg.620)) or ((g.2611.peg.620))

19. 3-hydroxyacyl-CoA dehydrogenase (3-oxooctanoyl-CoA), EC 1.1.1.211, 1.1.1.35
   3-Oxooctanoyl-CoA + H+ + NADH <-> (S)-3-Hydroxyoctanoyl-CoA + NAD+  (cytosol)
   Genes: ((g.2611.peg.620)) or ((g.2611.peg.620))

20. 3-hydroxyacyl-CoA dehydratase (3-hydroxyoctanoyl-CoA), EC 4.2.1.17, 4.2.1.74
   (S)-3-Hydroxyoctanoyl-CoA <-> H2O + trans-Oct-2-enoyl-CoA  (cytosol)
   Genes: g.2611.peg.1573

21. 3-hydroxyacyl-CoA dehydrogenase (3-oxodecanoyl-CoA), EC 1.1.1.211, 1.1.1.35
   3-Oxodecanoyl-CoA + H+ + NADH <-> (S)-3-Hydroxydecanoyl-CoA + NAD+  (cytosol)
   Genes: ((g.2611.peg.620)) or ((g.2611.peg.620))

22. 3-hydroxyacyl-CoA dehydratase (3-hydroxydecanoyl-CoA), EC 4.2.1.17, 4.2.1.74
   (S)-3-Hydroxydecanoyl-CoA <-> trans-Dec-2-enoyl-CoA + H2O  (cytosol)
   Genes: g.2611.peg.1573

23. 3-hydroxyacyl-CoA dehydrogenase (3-oxododecanoyl-CoA), EC 1.1.1.211, 1.1.1.35
   3-Oxododecanoyl-CoA + H+ + NADH <-> (S)-3-Hydroxydodecanoyl-CoA + NAD+  (cytosol)
   Genes: ((g.2611.peg.620)) or ((g.2611.peg.620))

24. 3-hydroxyacyl-CoA dehydratase (3-hydroxydodecanoyl-CoA), EC 4.2.1.17, 4.2.1.74
   (S)-3-Hydroxydodecanoyl-CoA <-> trans-Dodec-2-enoyl-CoA + H2O  (cytosol)
   Genes: g.2611.peg.1573

25. 3-hydroxyacyl-CoA dehydrogenase (3-oxotetradecanoyl-CoA), EC 1.1.1.211, 1.1.1.35
   3-Oxotetradecanoyl-CoA + H+ + NADH <-> (S)-3-Hydroxytetradecanoyl-CoA + NAD+  (cytosol)
   Genes: ((g.2611.peg.620)) or ((g.2611.peg.620))

26. 3-hydroxyacyl-CoA dehydratase (3-hydroxytetradecanoyl-CoA), EC 4.2.1.17, 4.2.1.74
   (S)-3-Hydroxytetradecanoyl-CoA <-> H2O + trans-Tetradec-2-enoyl-CoA  (cytosol)
   Genes: g.2611.peg.1573

27. 3-hydroxyacyl-CoA dehydrogenase (3-oxohexadecanoyl-CoA), EC 1.1.1.211, 1.1.1.35
   3-oxopalmitoyl-CoA(4-) + H+ + NADH <-> (S)-3-Hydroxyhexadecanoyl-CoA + NAD+  (cytosol)
   Genes: ((g.2611.peg.620)) or ((g.2611.peg.620))

28. 3-hydroxyacyl-CoA dehydratase (3-hydroxyhexadecanoyl-CoA), EC 4.2.1.17, 4.2.1.74
   (S)-3-Hydroxyhexadecanoyl-CoA <-> H2O + trans-Hexadec-2-enoyl-CoA  (cytosol)
   Genes: g.2611.peg.1573

29. 3-hydroxyadipyl-CoA dehydrogenase (NADH), EC 1.1.1.157, 1.1.1.35
   (3S)-3-Hydroxyadipyl-CoA + NAD+ -> H+ + NADH + 3-Oxoadipyl-CoA  (cytosol)
   Genes: ((g.2611.peg.620)) or ((g.2611.peg.620))

30. 10-methyl-3-hydroxy-dodecanoyl-ACP hydro-lyase
   10-methyl-3-hydroxy-dodecanoyl-ACP -> 10-methyl-trans-dodec-2-enoyl-ACP + H2O  (cytosol)
   Genes: unknown gene

31. 10mtddec2eACP[c][e]:nad[c]P+ oxidoreductase (A-specific)
   10-methyl-trans-dodec-2-enoyl-ACP + H+ + NADPH -> 10-methyl-dodecanoyl-ACP + NADP+  (cytosol)
   Genes: unknown gene

32. 10-methyl-dodecanoyl-ACPmalonyl-[acyl-carrier-protein] C-acyltransferase (decarboxylating)
   10-methyl-dodecanoyl-ACP + H+ + Malonyl-[acyl-carrier protein] -> 12-methyl-3-oxo-tetra-decanoyl-ACP + acyl carrier protein + CO2  (cytosol)
   Genes: (g.2611.peg.436) and (g.2611.peg.1316)

33. 12-methyl-3-oxo-tetra-decanoyl-ACPNADP+ oxidoreductase
   12-methyl-3-oxo-tetra-decanoyl-ACP + H+ + NADPH <-> 12-methyl-3-hydroxy-tetra-decanoyl-ACP + NADP+  (cytosol)
   Genes: g.2611.peg.998

34. 12-methyl-3-hydroxy-tetra-decanoyl-ACP hydro-lyase
   12-methyl-3-hydroxy-tetra-decanoyl-ACP -> 12-methyl-trans-tetra-dec-2-enoyl-ACP + H2O  (cytosol)
   Genes: unknown gene

35. 12-methyl-trans-tetra-dec-2-enoyl-ACPNAD+ oxidoreductase (A-specific)
   12-methyl-trans-tetra-dec-2-enoyl-ACP + H+ + NADH -> 12-methyl-tetra-decanoyl-ACP + NAD+  (cytosol)
   Genes: unknown gene

36. 12-methyl-tetra-decanoyl-ACPmalonyl-[acyl-carrier-protein] C-acyltransferase (decarboxylating)
   12-methyl-tetra-decanoyl-ACP + H+ + Malonyl-[acyl-carrier protein] -> 14-methyl-3-oxo-hexa-decanoyl-ACP + acyl carrier protein + CO2  (cytosol)
   Genes: (g.2611.peg.436) and (g.2611.peg.1316)

37. 14-methyl-3-oxo-hexa-decanoyl-ACPNADP+ oxidoreductase
   14-methyl-3-oxo-hexa-decanoyl-ACP + H+ + NADPH <-> 14-methyl-3-hydroxy-hexa-decanoyl-ACP + NADP+  (cytosol)
   Genes: g.2611.peg.998

38. 14-methyl-3-hydroxy-hexa-decanoyl-ACP hydro-lyase
   14-methyl-3-hydroxy-hexa-decanoyl-ACP -> 14-methyl-trans-hexa-dec-2-enoyl-ACP + H2O  (cytosol)
   Genes: unknown gene

39. 14mtpalm2eACP[c][e]:nad[c]P+ oxidoreductase (A-specific)
   14-methyl-trans-hexa-dec-2-enoyl-ACP + H+ + NADPH -> 14-methyl-hexa-decanoyl-ACP + NADP+  (cytosol)
   Genes: unknown gene

40. acyl-[acyl-carrier-protein] synthetase  (n-C18:0), EC 6.2.1.20
   acyl carrier protein + ATP + octadecanoate (n-C18:0) -> AMP + Octadecanoyl-ACP (n-C18:0ACP) + Diphosphate  (cytosol)

41. acyl-[acyl-carrier-protein] synthetase  (n-C12:0), EC 6.2.1.
   acyl carrier protein + ATP + laurate -> AMP + Dodecanoyl-ACP (n-C12:0ACP) + Diphosphate  (cytosol)

42. 3-oxoacyl-[acyl-carrier-protein] synthase (n-C14:0), EC 2.3.1.86
   Dodecanoyl-ACP (n-C12:0ACP) + H+ + Malonyl-[acyl-carrier protein] -> 3-Oxotetradecanoyl-[acyl-carrier protein] + acyl carrier protein + CO2  (cytosol)
   Genes: (g.2611.peg.436) and (g.2611.peg.1316)

43. 3-oxoacyl-[acyl-carrier-protein] reductase (n-C14:0), EC 1.1.1.100, 2.3.1.-, 2.3.1.85
   3-Oxotetradecanoyl-[acyl-carrier protein] + H+ + NADPH <-> (R)-3-Hydroxytetradecanoyl-[acyl-carrier protein] + NADP+  (cytosol)
   Genes: g.2611.peg.998

44. Fatty-acyl-ACP synthase (n-C14:0ACP), reversed
   acyl carrier protein + CO2 + H2O + Myristoyl-ACP (n-C14:0ACP) + 2 NADP+ -> Dodecanoyl-ACP (n-C12:0ACP) + 3 H+ + Malonyl-[acyl-carrier protein] + 2 NADPH  (cytosol)
   Genes: unknown gene

45. 3-oxoacyl-[acyl-carrier-protein] synthase (n-C10:0), EC 2.3.1.86
   H+ + Malonyl-[acyl-carrier protein] + Octanoyl-ACP (n-C8:0ACP) -> 3-Oxodecanoyl-[acyl-carrier protein] + acyl carrier protein + CO2  (cytosol)
   Genes: (g.2611.peg.436) and (g.2611.peg.1316)

46. 3-oxoacyl-[acyl-carrier-protein] reductase (n-C10:0), EC 1.1.1.100, 2.3.1.-, 2.3.1.85
   3-Oxodecanoyl-[acyl-carrier protein] + H+ + NADPH <-> (R)-3-Hydroxydecanoyl-[acyl-carrier protein] + NADP+  (cytosol)
   Genes: g.2611.peg.998

47. 10-methyl-undecanoyl-ACPmalonyl-[acyl-carrier-protein] C-acyltransferase (decarboxylating)
   10-methyl-undecanoyl-ACP + H+ + Malonyl-[acyl-carrier protein] -> 12-methyl-3-oxo-tridecanoyl-ACP + acyl carrier protein + CO2  (cytosol)
   Genes: (g.2611.peg.436) and (g.2611.peg.1316)

48. 12-methyl-3-oxo-tridecanoyl-ACPNADP+ oxidoreductase
   12-methyl-3-oxo-tridecanoyl-ACP + H+ + NADPH <-> 12-methyl-3-hydroxy-tridecanoyl-ACP + NADP+  (cytosol)
   Genes: g.2611.peg.998

49. 11-methyl-dodecanoyl-ACPmalonyl-[acyl-carrier-protein] C-acyltransferase (decarboxylating)
   11-methyl-dodecanoyl-ACP + H+ + Malonyl-[acyl-carrier protein] -> 13-methyl-3-oxo-tetra-decanoyl-ACP + acyl carrier protein + CO2  (cytosol)
   Genes: (g.2611.peg.1316) and (g.2611.peg.436)

50. 13-methyl-3-oxo-tetra-decanoyl-ACPNADP+ oxidoreductase
   13-methyl-3-oxo-tetra-decanoyl-ACP + H+ + NADPH <-> 13-methyl-3-hydroxy-tetra-decanoyl-ACP + NADP+  (cytosol)
   Genes: g.2611.peg.998

51. 13-methyl-3-hydroxy-tetra-decanoyl-ACP hydro-lyase
   13-methyl-3-hydroxy-tetra-decanoyl-ACP -> 13-methyl-trans-tetra-dec-2-enoyl-ACP + H2O  (cytosol)
   Genes: unknown gene

52. 13-methyl-trans-tetra-dec-2-enoyl-ACPNAD+ oxidoreductase (A-specific)
   13-methyl-trans-tetra-dec-2-enoyl-ACP + H+ + NADH -> 13-methyl-tetra-decanoyl-ACP + NAD+  (cytosol)
   Genes: unknown gene

53. 13-methyl-tetra-decanoyl-ACPmalonyl-[acyl-carrier-protein] C-acyltransferase (decarboxylating)
   13-methyl-tetra-decanoyl-ACP + H+ + Malonyl-[acyl-carrier protein] -> 15-methyl-3-oxo-hexa-decanoyl-ACP + acyl carrier protein + CO2  (cytosol)
   Genes: (g.2611.peg.1316) and (g.2611.peg.436)

54. 15-methyl-3-oxo-hexa-decanoyl-ACPNADP+ oxidoreductase
   15-methyl-3-oxo-hexa-decanoyl-ACP + H+ + NADPH <-> 15-methyl-3-hydroxy-hexa-decanoyl-ACP + NADP+  (cytosol)
   Genes: g.2611.peg.998

55. 15-methyl-3-hydroxy-hexa-decanoyl-ACP hydro-lyase
   15-methyl-3-hydroxy-hexa-decanoyl-ACP -> 15-methyl-trans-hexa-dec-2-enoyl-ACP + H2O  (cytosol)
   Genes: unknown gene

56. 15mtpalm2eACP[c][e]:nad[c]P+ oxidoreductase (A-specific)
   15-methyl-trans-hexa-dec-2-enoyl-ACP + H+ + NADPH -> 15-methyl-hexa-decanoyl-ACP + NADP+  (cytosol)
   Genes: unknown gene

57. 3-oxoacyl-[acyl-carrier-protein] synthase (n-C12:0), EC 2.3.1.86
   Decanoyl-ACP (n-C10:0ACP) + H+ + Malonyl-[acyl-carrier protein] -> 3-Oxododecanoyl-[acyl-carrier protein] + acyl carrier protein + CO2  (cytosol)
   Genes: (g.2611.peg.1316) and (g.2611.peg.436)

58. 3-oxoacyl-[acyl-carrier-protein] reductase (n-C12:0), EC 1.1.1.100, 2.3.1.-, 2.3.1.85
   3-Oxododecanoyl-[acyl-carrier protein] + H+ + NADPH <-> (R)-3-Hydroxydodecanoyl-[acyl-carrier protein] + NADP+  (cytosol)
   Genes: g.2611.peg.998

59. 12-methyl-tridecanoyl-ACPmalonyl-[acyl-carrier-protein] C-acyltransferase (decarboxylating)
   12-methyl-tridecanoyl-ACP + H+ + Malonyl-[acyl-carrier protein] -> 14-methyl-3-oxo-pentadecanoyl-ACP + acyl carrier protein + CO2  (cytosol)
   Genes: (g.2611.peg.1316) and (g.2611.peg.436)

60. 14-methyl-3-oxo-pentadecanoyl-ACPNADP+ oxidoreductase
   14-methyl-3-oxo-pentadecanoyl-ACP + H+ + NADPH <-> 14-methyl-3-hydroxy-pentadecanoyl-ACP + NADP+  (cytosol)
   Genes: g.2611.peg.998

61. 3-oxoacyl-[acyl-carrier-protein] synthase (n-C16:0), EC 2.3.1.86
   H+ + Malonyl-[acyl-carrier protein] + Myristoyl-ACP (n-C14:0ACP) -> 3-Oxohexadecanoyl-[acyl-carrier protein] + acyl carrier protein + CO2  (cytosol)
   Genes: (g.2611.peg.436) and (g.2611.peg.1316)

62. 3-oxoacyl-[acyl-carrier-protein] reductase (n-C16:0), EC 1.1.1.100, 2.3.1.-, 2.3.1.85
   3-Oxohexadecanoyl-[acyl-carrier protein] + H+ + NADPH <-> R-3-hydroxypalmitoyl-[acyl-carrier protein] + NADP+  (cytosol)
   Genes: g.2611.peg.998

63. 3-oxoacyl-[acyl-carrier-protein] synthase (n-C18:0), EC 2.3.1.41
   H+ + Malonyl-[acyl-carrier protein] + Palmitoyl-ACP (n-C16:0ACP) -> 3-Oxooctadecanoyl-[acyl-carrier protein] + acyl carrier protein + CO2  (cytosol)
   Genes: (g.2611.peg.1316) and (g.2611.peg.436)

64. 3-oxoacyl-[acyl-carrier-protein] reductase (n-C18:0), EC 1.1.1.100
   3-Oxooctadecanoyl-[acyl-carrier protein] + H+ + NADPH <-> (R)-3-Hydroxyoctadecanoyl-[acyl-carrier protein] + NADP+  (cytosol)
   Genes: g.2611.peg.998

65. 2-methylpropionyl-ACPmalonyl-[acyl-carrier-protein] C-acyltransferase (decarboxylating)
   2-methylpropionyl-ACP,isobutyryl-ACP + H+ + Malonyl-[acyl-carrier protein] -> 4-methyl-3-oxo-pentanoyl-ACP + acyl carrier protein + CO2  (cytosol)
   Genes: (g.2611.peg.1316) and (g.2611.peg.436)

66. 4-methyl-3-oxo-pentanoyl-ACPNADP+ oxidoreductase
   4-methyl-3-oxo-pentanoyl-ACP + H+ + NADPH <-> 4-methyl-3-hydroxy-pentanoyl-ACP + NADP+  (cytosol)
   Genes: g.2611.peg.998

67. 3-methylbutanoyl-ACPmalonyl-[acyl-carrier-protein] C-acyltransferase (decarboxylating)
   3-methylbutanoyl-ACP,isovaleryl-ACP + H+ + Malonyl-[acyl-carrier protein] -> 5-methyl-3-oxo-hexanoyl-ACP + acyl carrier protein + CO2  (cytosol)
   Genes: (g.2611.peg.1316) and (g.2611.peg.436)

68. 5-methyl-3-oxo-hexanoyl-ACPNADP+ oxidoreductase
   5-methyl-3-oxo-hexanoyl-ACP + H+ + NADPH <-> 5-methyl-3-hydroxy-hexanoyl-ACP + NADP+  (cytosol)
   Genes: g.2611.peg.998

69. 5-methyl-3-hydroxy-hexanoyl-ACP hydro-lyase
   5-methyl-3-hydroxy-hexanoyl-ACP -> 5-methyl-trans-hex-2-enoyl-ACP + H2O  (cytosol)
   Genes: unknown gene

70. 5mthex2eACP[c][e]:nad[c]P+ oxidoreductase (A-specific)
   5-methyl-trans-hex-2-enoyl-ACP + H+ + NADPH -> 5-methyl-hexanoyl-ACP + NADP+  (cytosol)
   Genes: unknown gene

71. 5-methyl-hexanoyl-ACPmalonyl-[acyl-carrier-protein] C-acyltransferase (decarboxylating)
   5-methyl-hexanoyl-ACP + H+ + Malonyl-[acyl-carrier protein] -> 7-methyl-3-oxo-octanoyl-ACP + acyl carrier protein + CO2  (cytosol)
   Genes: (g.2611.peg.1316) and (g.2611.peg.436)

72. 7-methyl-3-oxo-octanoyl-ACPNADP+ oxidoreductase
   7-methyl-3-oxo-octanoyl-ACP + H+ + NADPH <-> 7-methyl-3-hydroxy-octanoyl-ACP + NADP+  (cytosol)
   Genes: g.2611.peg.998

73. 7-methyl-3-hydroxy-octanoyl-ACP hydro-lyase
   7-methyl-3-hydroxy-octanoyl-ACP -> 7-methyl-trans-oct-2-enoyl-ACP + H2O  (cytosol)
   Genes: unknown gene

74. 7mtoct2eACP[c][e]:nad[c]P+ oxidoreductase (A-specific)
   7-methyl-trans-oct-2-enoyl-ACP + H+ + NADPH -> 7-methyl-octanoyl-ACP + NADP+  (cytosol)
   Genes: unknown gene

75. 7-methyl-octanoyl-ACPmalonyl-[acyl-carrier-protein] C-acyltransferase (decarboxylating)
   7-methyl-octanoyl-ACP + H+ + Malonyl-[acyl-carrier protein] -> 9-methyl-3-oxo-decanoyl-ACP + acyl carrier protein + CO2  (cytosol)
   Genes: (g.2611.peg.436) and (g.2611.peg.1316)

76. 9-methyl-3-oxo-decanoyl-ACPNADP+ oxidoreductase
   9-methyl-3-oxo-decanoyl-ACP + H+ + NADPH <-> 9-methyl-3-hydroxy-decanoyl-ACP + NADP+  (cytosol)
   Genes: g.2611.peg.998

77. 9-methyl-3-hydroxy-decanoyl-ACP hydro-lyase
   9-methyl-3-hydroxy-decanoyl-ACP -> 9-methyl-trans-dec-2-enoyl-ACP + H2O  (cytosol)
   Genes: unknown gene

78. 9-methyl-trans-dec-2-enoyl-ACPNAD+ oxidoreductase (A-specific)
   9-methyl-trans-dec-2-enoyl-ACP + H+ + NADH -> 9-methyl-decanoyl-ACP + NAD+  (cytosol)
   Genes: unknown gene

79. 9-methyl-decanoyl-ACPmalonyl-[acyl-carrier-protein] C-acyltransferase (decarboxylating)
   9-methyl-decanoyl-ACP + H+ + Malonyl-[acyl-carrier protein] -> 11-methyl-3-oxo-dodecanoyl-ACP + acyl carrier protein + CO2  (cytosol)
   Genes: (g.2611.peg.436) and (g.2611.peg.1316)

80. 11-methyl-3-oxo-dodecanoyl-ACPNADP+ oxidoreductase
   11-methyl-3-oxo-dodecanoyl-ACP + H+ + NADPH <-> 11-methyl-3-hydroxy-dodecanoyl-ACP + NADP+  (cytosol)
   Genes: g.2611.peg.998

81. 11-methyl-3-hydroxy-dodecanoyl-ACP hydro-lyase
   11-methyl-3-hydroxy-dodecanoyl-ACP -> 11-methyl-trans-dodec-2-enoyl-ACP + H2O  (cytosol)
   Genes: unknown gene

82. 11-methyl-trans-dodec-2-enoyl-ACPNAD+ oxidoreductase (A-specific)
   11-methyl-trans-dodec-2-enoyl-ACP + H+ + NADH -> 11-methyl-dodecanoyl-ACP + NAD+  (cytosol)
   Genes: unknown gene

83. 4-methyl-3-oxo-hexanoyl-ACPmalonyl-[acyl-carrier-protein] C-acyltransferase (decarboxylating)
   2-methylbutanoyl-ACP,2-methylbutyryl-ACP + H+ + Malonyl-[acyl-carrier protein] -> 4-methyl-3-oxo-hexanoyl-ACP + acyl carrier protein + CO2  (cytosol)
   Genes: (g.2611.peg.1316) and (g.2611.peg.436)

84. 4-methyl-3-oxo-hexanoyl-ACPNADP+ oxidoreductase
   4-methyl-3-oxo-hexanoyl-ACP + H+ + NADPH <-> 4-methyl-3-hydroxy-hexanoyl-ACP + NADP+  (cytosol)
   Genes: g.2611.peg.998

85. 4-methyl-3-hydroxy-hexanoyl-ACP hydro-lyase
   4-methyl-3-hydroxy-hexanoyl-ACP -> 4-methyl-trans-hex-2-enoyl-ACP + H2O  (cytosol)
   Genes: unknown gene

86. 4mthex2eACP[c][e]:nad[c]P+ oxidoreductase (A-specific)
   4-methyl-trans-hex-2-enoyl-ACP + H+ + NADPH -> 4-methyl-hexanoyl-ACP + NADP+  (cytosol)
   Genes: unknown gene

87. 4-methyl-hexanoyl-ACPmalonyl-[acyl-carrier-protein] C-acyltransferase (decarboxylating)
   4-methyl-hexanoyl-ACP + H+ + Malonyl-[acyl-carrier protein] -> 6-methyl-3-oxo-octanoyl-ACP + acyl carrier protein + CO2  (cytosol)
   Genes: (g.2611.peg.1316) and (g.2611.peg.436)

88. 6-methyl-3-oxo-octanoyl-ACPNADP+ oxidoreductase
   6-methyl-3-oxo-octanoyl-ACP + H+ + NADPH <-> 6-methyl-3-hydroxy-octanoyl-ACP + NADP+  (cytosol)
   Genes: g.2611.peg.998

89. 6-methyl-3-hydroxy-octanoyl-ACP hydro-lyase
   6-methyl-3-hydroxy-octanoyl-ACP -> 6-methyl-trans-oct-2-enoyl-ACP + H2O  (cytosol)
   Genes: unknown gene

90. 6-methyl-trans-oct-2-enoyl-ACPNAD+ oxidoreductase (A-specific)
   6-methyl-trans-oct-2-enoyl-ACP + H+ + NADH -> 6-methyl-octanoyl-ACP + NAD+  (cytosol)
   Genes: unknown gene

91. 6-methyl-octanoyl-ACPmalonyl-[acyl-carrier-protein] C-acyltransferase (decarboxylating)
   6-methyl-octanoyl-ACP + H+ + Malonyl-[acyl-carrier protein] -> 8-methyl-3-oxo-decanoyl-ACP + acyl carrier protein + CO2  (cytosol)
   Genes: (g.2611.peg.1316) and (g.2611.peg.436)

92. 8-methyl-3-oxo-decanoyl-ACPNADP+ oxidoreductase
   8-methyl-3-oxo-decanoyl-ACP + H+ + NADPH <-> 8-methyl-3-hydroxy-decanoyl-ACP + NADP+  (cytosol)
   Genes: g.2611.peg.998

93. 8-methyl-3-hydroxy-decanoyl-ACP hydro-lyase
   8-methyl-3-hydroxy-decanoyl-ACP -> 8-methyl-trans-dec-2-enoyl-ACP + H2O  (cytosol)
   Genes: unknown gene

94. 8-methyl-trans-dec-2-enoyl-ACPNAD+ oxidoreductase (A-specific)
   8-methyl-trans-dec-2-enoyl-ACP + H+ + NADH -> 8-methyl-decanoyl-ACP + NAD+  (cytosol)
   Genes: unknown gene

95. 8-methyl-decanoyl-ACPmalonyl-[acyl-carrier-protein] C-acyltransferase (decarboxylating)
   8-methyl-decanoyl-ACP + H+ + Malonyl-[acyl-carrier protein] -> 10-methyl-3-oxo-dodecanoyl-ACP + acyl carrier protein + CO2  (cytosol)
   Genes: (g.2611.peg.1316) and (g.2611.peg.436)

96. 10-methyl-3-oxo-dodecanoyl-ACPNADP+ oxidoreductase
   10-methyl-3-oxo-dodecanoyl-ACP + H+ + NADPH <-> 10-methyl-3-hydroxy-dodecanoyl-ACP + NADP+  (cytosol)
   Genes: g.2611.peg.998

97. 4-methyl-pentanoyl-ACPmalonyl-[acyl-carrier-protein] C-acyltransferase (decarboxylating)
   4-methyl-pentanoyl-ACP + H+ + Malonyl-[acyl-carrier protein] -> 6-methyl-3-oxo-heptanoyl-ACP + acyl carrier protein + CO2  (cytosol)
   Genes: (g.2611.peg.1316) and (g.2611.peg.436)

98. 6-methyl-3-oxo-heptanoyl-ACPNADP+ oxidoreductase
   6-methyl-3-oxo-heptanoyl-ACP + H+ + NADPH <-> 6-methyl-3-hydroxy-heptanoyl-ACP + NADP+  (cytosol)
   Genes: g.2611.peg.998

99. 3-oxoacyl-[acyl-carrier-protein] synthase (n-C6:0), EC 2.3.1.86
   Butyryl-ACP (n-C4:0ACP) + H+ + Malonyl-[acyl-carrier protein] -> 3-Oxohexanoyl-[acyl-carrier protein] + acyl carrier protein + CO2  (cytosol)
   Genes: (g.2611.peg.1316) and (g.2611.peg.436)

100. 3-oxoacyl-[acyl-carrier-protein] reductase (n-C6:0), EC 1.1.1.100, 2.3.1.-, 2.3.1.85
   3-Oxohexanoyl-[acyl-carrier protein] + H+ + NADPH <-> (R)-3-Hydroxyhexanoyl-[acyl-carrier protein] + NADP+  (cytosol)
   Genes: g.2611.peg.998

101. 6-methyl-heptanoyl-ACPmalonyl-[acyl-carrier-protein] C-acyltransferase (decarboxylating)
   6-methyl-heptanoyl-ACP + H+ + Malonyl-[acyl-carrier protein] -> 8-methyl-3-oxo-nonanoyl-ACP + acyl carrier protein + CO2  (cytosol)
   Genes: (g.2611.peg.1316) and (g.2611.peg.436)

102. 8-methyl-3-oxo-nonanoyl-ACPNADP+ oxidoreductase
   8-methyl-3-oxo-nonanoyl-ACP + H+ + NADPH <-> 8-methyl-3-hydroxy-nonanoyl-ACP + NADP+  (cytosol)
   Genes: g.2611.peg.998

103. 3-oxoacyl-[acyl-carrier-protein] synthase (n-C8:0), EC 2.3.1.86
   H+ + Hexanoyl-ACP (n-C6:0ACP) + Malonyl-[acyl-carrier protein] -> 3-Oxooctanoyl-[acyl-carrier protein] + acyl carrier protein + CO2  (cytosol)
   Genes: (g.2611.peg.436) and (g.2611.peg.1316)

104. 3-oxoacyl-[acyl-carrier-protein] reductase (n-C8:0), EC 1.1.1.100, 2.3.1.-, 2.3.1.85
   3-Oxooctanoyl-[acyl-carrier protein] + H+ + NADPH <-> (R)-3-Hydroxyoctanoyl-[acyl-carrier protein] + NADP+  (cytosol)
   Genes: g.2611.peg.998

105. 8-methyl-nonanoyl-ACPmalonyl-[acyl-carrier-protein] C-acyltransferase (decarboxylating)
   8-methyl-nonanoyl-ACP + H+ + Malonyl-[acyl-carrier protein] -> 10-methyl-3-oxo-undecanoyl-ACP + acyl carrier protein + CO2  (cytosol)
   Genes: (g.2611.peg.436) and (g.2611.peg.1316)

106. 10-methyl-3-oxo-undecanoyl-ACPNADP+ oxidoreductase
   10-methyl-3-oxo-undecanoyl-ACP + H+ + NADPH <-> 10-methyl-3-hydroxy-undecanoyl-ACP + NADP+  (cytosol)
   Genes: g.2611.peg.998

107. beta-ketoacyl-ACP synthase, EC 2.3.1.-, 2.3.1.179, 2.3.1.180
   Acetyl-ACP + H+ + Malonyl-[acyl-carrier protein] -> acyl carrier protein + Acetoacetyl-ACP + CO2  (cytosol)
   Genes: (g.2611.peg.436) and (g.2611.peg.1316)

108. 3-oxoacyl-[acyl-carrier-protein] reductase (n-C4:0), EC 1.1.1.100
   Acetoacetyl-ACP + H+ + NADPH <-> (3R)-3-Hydroxyacyl-[acyl-carrier protein] + NADP+  (cytosol)
   Genes: g.2611.peg.998

109. 3-hydroxy-palmetoyl-ACP synthesis
   2 H+ + Malonyl-[acyl-carrier protein] + Myristoyl-ACP (n-C14:0ACP) + NADPH -> R-3-hydroxypalmitoyl-[acyl-carrier protein] + acyl carrier protein + CO2 + NADP+  (cytosol)

Genes: g.2611.peg.998, g.2611.peg.436, g.2611.peg.1316, g.2611.peg.1573, g.2611.peg.1257, g.2611.peg.209, g.2611.peg.399, g.2611.peg.620